A KEGG organism pathway
Organism: Pseudomonas sp. DTU12.3 (Prokaryotes > Bacteria > other Gammaproteobacteria > Pseudomonas)
The steps and any description are KEGG's general ones. This genome's genes are matched to them by orthology.
Only part of this genome's gene assignments is listed here.

Reactions
* Starch => D-Glucose 1-phosphate. Starch + Orthophosphate <=> Amylose + D-Glucose 1-phosphate (R02111, EC 2.4.1.1). Catalysed by 4-alpha-glucanotransferase: malQ (C2E19_14575).
* Maltose => D-Glucose + Amylose. Amylose + n D-Glucose <=> n Maltose (R05196, EC 2.4.1.25). Catalysed by 4-alpha-glucanotransferase: malQ.

This pathway is Starch and sucrose metabolism - Pseudomonas sp. DTU12.3.
KEGG pathway psdu00500
Class: Metabolism > Carbohydrate metabolism
